Path2Models BMID000000142430: Synthesis and degradation of ketone bodies
Organism: Helicobacter pylori OK310
2 reactions and 3 genes.
The model assigns no subsystems; reactions are grouped by the KEGG pathway of their KEGG reaction, so a group may be only a fragment of its pathway. Arrows are two-way because the pipeline did not curate directions.

reaction | equation | compartment | EC | gene rule | PMID
succinyl-CoA:acetoacetate CoA-transferase | acetoacetate + succinyl-CoA(5-) <=> acetoacetyl-CoA(4-) + succinate(2-) | intracellular | 2.8.3.5 | HPOK310_0681 or HPOK310_0682 | -
Acetyl-CoA:acetyl-CoA C-acetyltransferase | CoA + acetoacetyl-CoA(4-) <=> 2 acetyl-CoA(4-) | intracellular | 2.3.1.16, 2.3.1.9 | HPOK310_0680 | -

Genes: HPOK310_0680, HPOK310_0681, HPOK310_0682